One subsystem of Gut microbiome atlas model msp_0089, a genome-scale metabolic model of Alistipes finegoldii (metagenomic species pangenome msp_0089): 6 reactions.
The model file names no subsystems; reactions are grouped by the subsystem or pathway that their identifiers have in BiGG, VMH, KEGG or MetaCyc, so a group may be only a fragment of its pathway.

- H2O + 3-Chloroallyl aldehyde -> 3 H+ + trans-3-Chloroacrylic acid in the cytosol. rxn03552 (EC 1.2.1.3), no gene assigned.
- H2O + Dutch liquid <-> H+ + Cl- + 2-Chloroethanol in the cytosol. 1,2-Dichloroethane halidohydrolase (EC 3.8.1.5), no gene assigned.
- H2O + trans-1,3-Dichloropropene <-> H+ + Cl- + trans-3-Chloro-2-propene-1-ol in the cytosol. trans-1,3-Dichloropropene chlorohydrolase (EC 3.8.1.5), no gene assigned.
- H2O + cis-1,3-Dichloropropene <-> H+ + Cl- + cis-3-Chloro-2-propene-1-ol in the cytosol. cis-1,3-Dichloropropene chlorohydrolase (EC 3.8.1.5), no gene assigned.
- H2O + NAD + 2-Chloroethanal -> NADH + 2 H+ + Chloroacetic acid in the cytosol. Chloroacetaldehyde:NAD+ oxidoreductase (EC 1.2.1.3), no gene assigned.
- H2O + cis-3-Chloroallyl aldehyde -> 3 H+ + cis-3-Chloroacrylic acid in the cytosol. rxn06890 (EC 1.2.1.3), no gene assigned.

Subsystem: Chloroalkane and chloroalkene degradation